Microcystis_SEED_model (TZhang-ui/cyanobacteria-thermal-boundaries): Phenylalanine metabolism
Organism: an organism or community that the file does not name
5 reactions and 5 genes.
The model file names no subsystems; reactions are grouped by the subsystem or pathway that their identifiers have in BiGG, VMH, KEGG or MetaCyc, so a group may be only a fragment of its pathway.

1. 2-phenylacetamide amidohydrolase, EC 3.5.1.4
   H2O + H+ + 2-Phenylacetamide ⇌ NH3 + PACT  (cytosol_0)
   Genes: O53_868

2. acetaldehyde:NAD+ oxidoreductase (CoA-acetylating), EC 1.2.1.10
   NAD + CoA + Acetaldehyde ⇌ NADH + Acetyl-CoA + H+  (cytosol_0)
   Genes: O53_4463

3. L phenylalanine carboxy lyase phenylethylamine forming, EC 4.1.1.28, 4.1.1.53
   L-Phenylalanine + H+ → CO2 + Phenethylamine  (cytosol_0)
   Genes: O53_435

4. L-Phenylalanine:2-oxoglutarate aminotransferase, EC 2.6.1.1, 2.6.1.5, 2.6.1.57
   2-Oxoglutarate + L-Phenylalanine ⇌ L-Glutamate + Phenylpyruvate  (cytosol_0)
   Genes: O53_43 and unknown gene

5. Phenylpyruvate:oxygen oxidoreductase (hydroxylating,decarboxylating), EC 1.13.11.27
   O2 + Phenylpyruvate → CO2 + 2-Hydroxyphenylacetate  (cytosol_0)
   Genes: O53_5308 or O53_5308

Genes: O53_868, O53_4463, O53_5308, O53_435, O53_43